MGYG000316505.gff (ParkinsonLab/ChickenGIT_modeling): adenosine nucleotides degradation II
Organism: an organism or community that the file does not name
3 reactions and 1 gene.

1. Deoxyguanosine:orthophosphate ribosyltransferase (rxn01446_c0), EC 2.4.2.2, 2.4.2.4
   Phosphate + Deoxyguanosine <=> deoxyribose-1-phosphate + Guanine  (cytosol)
   Genes: MGYG000316505_22_8935_10233

2. deoxyuridine:orthophosphate 2-deoxy-D-ribosyltransferase (rxn01799_c0), EC 2.4.2.2, 2.4.2.4
   Phosphate + Deoxyuridine <=> Uracil + deoxyribose-1-phosphate  (cytosol)
   Genes: MGYG000316505_22_8935_10233

3. Deoxyinosine:orthophosphate ribosyltransferase (rxn01985_c0), EC 2.4.2.2, 2.4.2.4
   Phosphate + Deoxyinosine <=> deoxyribose-1-phosphate + HYXN  (cytosol)
   Genes: MGYG000316505_22_8935_10233